One subsystem of Path2Models BMID000000142574, a genome-scale metabolic model of Alistipes finegoldii (strain DSM 17242 / JCM 16770 / AHN 2437 / CCUG 46020 / CIP 107999): 2 reactions and 2 genes.
The model assigns no subsystems; reactions are grouped by the KEGG pathway of their KEGG reaction, so a group may be only a fragment of its pathway. Arrows are two-way because the pipeline did not curate directions.

- H2O + L-cysteinylglycine ⇌ glycine + L-cysteine zwitterion in the intracellular. L-cysteinylglycine dipeptidase (EC 3.4.11.1, 3.4.11.2, 3.4.11.23, 3.4.13.-, 3.4.13.18, 3.4.13.3), encoded by Alfi_2645 or Alfi_2798.
- H2O + R-S-Cysteinylglycine ⇌ S-alkyl-L-cysteine + glycine in the intracellular. R04951 (EC 3.4.11.1, 3.4.11.2, 3.4.11.23, 3.4.13.-), encoded by Alfi_2645 or Alfi_2798.

Subsystem: Glutathione metabolism